One subsystem of AGORA2 Campylobacter coli H9, a genome-scale metabolic model of Campylobacter coli H9, version 2.01: 11 reactions and 14 genes.

1. N-Acetylneuraminate 9-Phosphate Pyruvate-Lyase (Pyruvate-Phosphorylating), EC 2.5.1.57
   N-acetyl-D-mannosamine 6-phosphate(2-) + H2O + Phosphoenolpyruvate -> N-Acetylneuraminate 9-phosphate + phosphate  (cytosol)
   Genes: metK

2. UDPglucosamine 4-epimerase
   UDP-glucosamine <-> UDP-galactosamine  (cytosol)
   Genes: CCO94_RS05520 or WP_002844831.1 or CCO94_RS03810 or CCO94_RS05565

3. Glutamine-Fructose-6-Phosphate Transaminase, EC 2.6.1.16
   D-Fructose 6-phosphate + L-glutamine -> D-Glucosamine 6-phosphate + L-glutamate  (cytosol)

4. UDP-N-Acetylglucosamine Diphosphorylase, EC 2.7.7.23
   N-Acetyl-D-glucosamine 1-phosphate + H+ + UTP -> Diphosphate + UDP-N-acetyl-alpha-D-glucosamine(2-)  (cytosol)
   Genes: CCO94_RS01665 and CCO94_RS01665

5. UDP-N-acetylglucosamine 2-epimerase, EC 5.1.3.14
   UDP-N-acetyl-alpha-D-glucosamine(2-) <-> UDP-N-acetyl-D-mannosamine  (cytosol)
   Genes: CCO94_RS03835 or WP_002838716.1

6. UDP-N-acetyl-D-glucosamine 2-epimerase (Hydrolysis), EC 3.2.1.183, 5.1.3.14, 5.1.3.7
   H2O + UDP-N-acetyl-alpha-D-glucosamine(2-) <-> N-acetyl-D-mannosamine + H+ + UDP  (cytosol)
   Genes: CCO94_RS03835 or WP_002838716.1

7. N-acetylneuraminate synthase, EC 2.5.1.56, 4.1.3.19
   N-acetyl-D-mannosamine + H2O + Phosphoenolpyruvate -> N-acetylneuraminate + phosphate  (cytosol)
   Genes: WP_002844980.1 or metK

8. CMP Sialic Acid Synthase, EC 2.7.7.43
   N-acetylneuraminate + CTP -> CMP-N-acetyl-beta-neuraminate(2-) + Diphosphate  (cytosol)
   Genes: CCO94_RS08135

9. UDP-N-Acetylglucosamine 4-Epimerase, EC 5.1.3.7
   UDP-N-acetyl-alpha-D-glucosamine(2-) <-> UDP-N-acetyl-D-galactosamine(2-)  (cytosol)
   Genes: CCO94_RS05565 or CCO94_RS03810 or CCO94_RS05520 or WP_002844831.1

10. UDP-N-acetylglucosamine acyltransferase, EC 2.3.1.129
   (R)-3-Hydroxytetradecanoyl-[acyl-carrier protein] + UDP-N-acetyl-alpha-D-glucosamine(2-) <-> acyl carrier protein + UDP-3-O-(3-hydroxytetradecanoyl)-N-acetylglucosamine  (cytosol)
   Genes: CCO94_RS07750 or lpxA

11. UDP-N-acetylglucosamine 1-carboxyvinyltransferase (EC 2.5.1.7)
   Phosphoenolpyruvate + UDP-N-acetyl-alpha-D-glucosamine(2-) <-> phosphate + UDP-N-acetyl-3-O-(1-carboxyvinyl)-D-glucosamine  (cytosol)
   Genes: CCO94_RS00350 or murA

Subsystem: Aminosugar metabolism